AGORA2 Escherichia coli KTE9: O-glycan degradation
Organism: Escherichia coli KTE9
5 reactions and 3 genes.

1. GD1b synthase (GD1BS)
   CMP-N-acetyl-beta-neuraminate(2-) + ganglioside GM1 <=> CMP + GD1b + H+  (cytosol)
   Genes: WCK_RS17385 or WP_001577852.1

2. GD2 synthase (GD2S)
   N-Acetyl-D-galactosaminyl-1,4-beta-N-acetylneuraminyl-2,3-alpha-D- galactosyl-1,4-beta-D-glucosylceramide + CMP-N-acetyl-beta-neuraminate(2-) <=> CMP + GD2 + H+  (cytosol)
   Genes: WCK_RS17385 or WP_001577852.1

3. GQ1 synthase (GQ1S)
   CMP-N-acetyl-beta-neuraminate(2-) + GT1a <=> CMP + GQ1 + H+  (cytosol)
   Genes: WP_001577852.1 or WCK_RS17385

4. GT1b synthase (GT1BS)
   CMP-N-acetyl-beta-neuraminate(2-) + N-acetylneuraminosyl-D-galactosyl-N-acetyl-D-galactosaminyl-(N-acetylneuraminosyl)-D-galactosyl-D-glucosylceramide dianion <=> CMP + GT1b + H+  (cytosol)
   Genes: WCK_RS17385 or WP_001577852.1

5. Sialidase, Cytosol (Neu2) (NEU23)
   GT1b + H2O => N-acetylneuraminate + GD1b  (cytosol)
   Genes: WP_001578648.1
   MetaNetX MNXR85310

Genes: WCK_RS17385, WP_001577852.1, WP_001578648.1